Gut microbiome atlas model msp_0977: Vitamin B6 metabolism
Organism: Flavonifractor sp. 2789STDY5834895 & sp. 2789STDY5834937 /  [Clostridium] sp. 2789STDY5608878 (metagenomic species pangenome msp_0977)
7 reactions.
The model file names no subsystems; reactions are grouped by the subsystem or pathway that their identifiers have in BiGG, VMH, KEGG or MetaCyc, so a group may be only a fragment of its pathway.

- ATP + Pyridoxal => ADP + Pyridoxal phosphate in the cytosol. ATP:pyridoxal 5'-phosphotransferase (EC 2.7.1.35), no gene assigned.
- ATP + Pyridoxol => ADP + Pyridoxine phosphate in the cytosol. ATP:pyridoxal 5'-phosphotransferase (EC 2.7.1.35), no gene assigned.
- ATP + PM => ADP + Pyridoxamine phosphate in the cytosol. ATP:pyridoxal 5'-phosphotransferase (EC 2.7.1.35), no gene assigned.
- 2-Oxoglutarate + 4-(Phosphonooxy)-threonine <=> L-Glutamate + 2-Oxo-3-hydroxy-4-phosphobutanoate in the cytosol. O-Phospho-4-hydroxy-L-threonine:2-oxoglutarate aminotransferase (EC 2.6.1.52), no gene assigned.
- H2O + 4-(Phosphonooxy)-threonine => Phosphate + H+ + 4-Hydroxy-L-threonine in the cytosol. O-Phospho-4-hydroxy-L-threonine phospho-lyase (adding water) (EC 4.2.3.1), no gene assigned.
- NAD + 4-(Phosphonooxy)-threonine <=> NADH + H+ + 2-Amino-3-oxo-4-phosphonooxybutyrate in the cytosol. NAD-dependent threonine 4-phosphate dehydrogenase (EC 1.1.1.262), no gene assigned.
- H+ + 2-Amino-3-oxo-4-phosphonooxybutyrate => CO2 + 3-Amino-2-oxopropyl phosphate in the cytosol. rxn05116, no gene assigned.